SN12C_Zielinski_2017_core (PhysiCelldFBA/dfba_sbml_models): R Group Synthesis
Organism: Homo sapiens
5 reactions.
The model file names no subsystems; reactions are grouped by the subsystem or pathway that their identifiers have in BiGG, VMH, KEGG or MetaCyc, so a group may be only a fragment of its pathway.

1. R group coenzyme a ligase
   R total Coenzyme A + H2O <-> R total + CoA + H+  (cytosol)

2. R group coenzyme a ligase
   R total 2 coenzyme A + H2O <-> R total 2 position + CoA + H+  (cytosol)

3. R group to palmitate conversion
   R total Coenzyme A <-> Palmitoyl-CoA (n-C16:0CoA)  (cytosol)

4. R group artificial flux
   Palmitoyl-CoA (n-C16:0CoA) -> R group 1 Coenzyme A homo sapiens  (cytosol)

5. R group to palmitate conversion
   R total 2 coenzyme A <-> Palmitoyl-CoA (n-C16:0CoA)  (cytosol)